One subsystem of output (mishakula-group/BioEMMA_article), a genome-scale metabolic model of an organism or community that the file does not name: 30 reactions and 16 genes.

1. Adenosine 5'-monophosphate phosphohydrolase, EC 3.1.3.5
   H2O + AMP -> Phosphate + Adenosine  (cytosol)
   Genes: BJKHBEAE_00796 or BJKHBEAE_02280 or BJKHBEAE_02450 or BJKHBEAE_02545 or BJKHBEAE_02708 or BJKHBEAE_03746

2. Adenosine aminohydrolase, EC 3.5.4.4
   H2O + H+ + Adenosine -> NH3 + Inosine  (cytosol)
   Genes: BJKHBEAE_00369 or BJKHBEAE_00655

3. inosine:phosphate alpha-D-ribosyltransferase, EC 2.4.2.1
   Phosphate + Inosine <-> Ribose 1-phosphate + HYXN  (cytosol)
   Genes: BJKHBEAE_00655 or BJKHBEAE_01301 or BJKHBEAE_02291

4. hypoxanthine:NAD+ oxidoreductase, EC 1.17.1.4
   H2O + NAD + HYXN <-> H+ + NADH + XAN  (cytosol)
   Genes: BJKHBEAE_02328 or BJKHBEAE_02343 or BJKHBEAE_04189

5. xanthine:NAD+ oxidoreductase, EC 1.17.1.4
   H2O + NAD + XAN <-> H+ + NADH + Urate  (cytosol)
   Genes: (BJKHBEAE_02328 or BJKHBEAE_02343 or BJKHBEAE_04189) and BJKHBEAE_02329 and BJKHBEAE_02330

6. Deoxyinosine:orthophosphate ribosyltransferase, EC 2.4.2.2, 2.4.2.4
   Phosphate + Deoxyinosine <-> HYXN + deoxyribose-1-phosphate  (cytosol)
   Genes: BJKHBEAE_00655 or BJKHBEAE_01301 or BJKHBEAE_02289 or BJKHBEAE_02291

7. Deoxyguanosine:orthophosphate ribosyltransferase, EC 2.4.2.2, 2.4.2.4
   Phosphate + Deoxyguanosine <-> Guanine + deoxyribose-1-phosphate  (cytosol)
   Genes: BJKHBEAE_00655 or BJKHBEAE_01301 or BJKHBEAE_02289 or BJKHBEAE_02291

8. guanosine:phosphate alpha-D-ribosyltransferase, EC 2.4.2.1
   Phosphate + Guanosine <-> Ribose 1-phosphate + Guanine  (cytosol)
   Genes: BJKHBEAE_00655 or BJKHBEAE_01301 or BJKHBEAE_02291

9. Adenosine:phosphate alpha-D-ribosyltransferase, EC 2.4.2.1
   Phosphate + Adenosine <-> Adenine + Ribose 1-phosphate  (cytosol)
   Genes: BJKHBEAE_00655 or BJKHBEAE_01301 or BJKHBEAE_02291

10. Deoxyadenosine:orthophosphate ribosyltransferase, EC 2.4.2.1
   Phosphate + Deoxyadenosine <-> Adenine + deoxyribose-1-phosphate  (cytosol)
   Genes: BJKHBEAE_00655 or BJKHBEAE_01301 or BJKHBEAE_02291

11. deoxyuridine:orthophosphate 2-deoxy-D-ribosyltransferase, EC 2.4.2.2, 2.4.2.4
   Phosphate + Deoxyuridine <-> Uracil + deoxyribose-1-phosphate  (cytosol)
   Genes: BJKHBEAE_00655 or BJKHBEAE_01301 or BJKHBEAE_02289 or BJKHBEAE_02291

12. purine-nucleoside:phosphate ribosyltransferase, EC 2.4.2.1
   Phosphate + Nebularine <-> Ribose 1-phosphate + Purine  (cytosol)
   Genes: BJKHBEAE_00655 or BJKHBEAE_01301 or BJKHBEAE_02291

13. Cytidine-5'-monophosphate phosphohydrolase, EC 3.1.3.5
   H2O + CMP -> Phosphate + Cytidine  (cytosol)
   Genes: BJKHBEAE_00796 or BJKHBEAE_02280 or BJKHBEAE_02450 or BJKHBEAE_02545 or BJKHBEAE_02708 or BJKHBEAE_03746

14. Uridine 5'-monophosphate phosphohydrolase, EC 3.1.3.5
   H2O + UMP -> Phosphate + Uridine  (cytosol)
   Genes: BJKHBEAE_00796 or BJKHBEAE_02280 or BJKHBEAE_02450 or BJKHBEAE_02545 or BJKHBEAE_02708 or BJKHBEAE_03746

15. Inosine 5'-monophosphate phosphohydrolase, EC 3.1.3.5
   H2O + IMP -> Phosphate + Inosine  (cytosol)
   Genes: BJKHBEAE_00796 or BJKHBEAE_02280 or BJKHBEAE_02450 or BJKHBEAE_02545 or BJKHBEAE_02708 or BJKHBEAE_03746

16. Guanosine 5'-monophosphate phosphohydrolase, EC 3.1.3.5
   H2O + GMP -> Phosphate + Guanosine  (cytosol)
   Genes: BJKHBEAE_00796 or BJKHBEAE_02280 or BJKHBEAE_02450 or BJKHBEAE_02545 or BJKHBEAE_02708 or BJKHBEAE_03746

17. Thymidylate 5'-phosphohydrolase, EC 3.1.3.5
   H2O + dTMP -> Phosphate + Thymidine  (cytosol)
   Genes: BJKHBEAE_00796 or BJKHBEAE_02280 or BJKHBEAE_02450 or BJKHBEAE_02545 or BJKHBEAE_02708 or BJKHBEAE_03746

18. 2'-Deoxycytidine 5'-monophosphate phosphohydrolase, EC 3.1.3.5
   H2O + dCMP -> Phosphate + Deoxycytidine  (cytosol)
   Genes: BJKHBEAE_00796 or BJKHBEAE_02280 or BJKHBEAE_02450 or BJKHBEAE_02545 or BJKHBEAE_02708 or BJKHBEAE_03746

19. 2'-Deoxyguanosine 5'-monophosphate phosphohydrolase, EC 3.1.3.5
   H2O + dGMP -> Phosphate + Deoxyguanosine  (cytosol)
   Genes: BJKHBEAE_00796 or BJKHBEAE_02280 or BJKHBEAE_02450 or BJKHBEAE_02545 or BJKHBEAE_02708 or BJKHBEAE_03746

20. 2'-Deoxyadenosine 5'-monophosphate phosphohydrolase, EC 3.1.3.5
   H2O + dAMP -> Phosphate + Deoxyadenosine  (cytosol)
   Genes: BJKHBEAE_00796 or BJKHBEAE_02280 or BJKHBEAE_02450 or BJKHBEAE_02545 or BJKHBEAE_02708 or BJKHBEAE_03746

21. Deoxyadenosine aminohydrolase, EC 3.5.4.4
   H2O + H+ + Deoxyadenosine -> NH3 + Deoxyinosine  (cytosol)
   Genes: BJKHBEAE_00369 or BJKHBEAE_00655

22. 2'-Deoxyuridine 5'-monophosphate phosphohydrolase, EC 3.1.3.5
   H2O + dUMP -> Phosphate + Deoxyuridine  (cytosol)
   Genes: BJKHBEAE_00796 or BJKHBEAE_02280 or BJKHBEAE_02450 or BJKHBEAE_02545 or BJKHBEAE_02708 or BJKHBEAE_03746

23. Nicotinamide ribonucleotide phosphohydrolase, EC 3.1.3.5
   H2O + Nicotinamide ribonucleotide -> Phosphate + N-Ribosylnicotinamide  (cytosol)
   Genes: BJKHBEAE_00796 or BJKHBEAE_02280 or BJKHBEAE_02450 or BJKHBEAE_02545 or BJKHBEAE_02708 or BJKHBEAE_03746

24. N-Ribosylnicotinamide:orthophosphate ribosyltransferase, EC 2.4.2.1
   Phosphate + N-Ribosylnicotinamide -> H+ + Ribose 1-phosphate + Nicotinamide  (cytosol)
   Genes: BJKHBEAE_00655 or BJKHBEAE_01301 or BJKHBEAE_02291

25. Xanthosine 5'-phosphate phosphohydrolase, EC 3.1.3.5
   H2O + XMP -> Phosphate + Xanthosine  (cytosol)
   Genes: BJKHBEAE_00796 or BJKHBEAE_02280 or BJKHBEAE_02450 or BJKHBEAE_02545 or BJKHBEAE_02708 or BJKHBEAE_03746

26. Xanthosine:orthophosphate ribosyltransferase, EC 2.4.2.1
   Phosphate + Xanthosine -> Ribose 1-phosphate + XAN  (cytosol)
   Genes: BJKHBEAE_00655 or BJKHBEAE_01301 or BJKHBEAE_02291

27. Nicotinate D-ribonucleotide phosphohydrolase, EC 3.1.3.5
   H2O + Nicotinate ribonucleotide -> Phosphate + Nicotinate D-ribonucleoside  (cytosol)
   Genes: BJKHBEAE_00796 or BJKHBEAE_02280 or BJKHBEAE_02450 or BJKHBEAE_02545 or BJKHBEAE_02708 or BJKHBEAE_03746

28. Nicotinate D-ribonucleoside:orthophosphate ribosyltransferase, EC 2.4.2.1
   Phosphate + Nicotinate D-ribonucleoside -> H+ + Ribose 1-phosphate + Niacin  (cytosol)
   Genes: BJKHBEAE_00655 or BJKHBEAE_01301 or BJKHBEAE_02291

29. 5'-ribonucleotide phosphohydrolase, EC 3.1.3.5
   H2O + 5'-Ribonucleotide -> Phosphate + H+ + Ribonucleoside  (cytosol)
   Genes: BJKHBEAE_00796 or BJKHBEAE_02280 or BJKHBEAE_02450 or BJKHBEAE_02545 or BJKHBEAE_02708 or BJKHBEAE_03746

30. 5'-nucleotidase (dIMP), EC 3.1.3.5
   H2O + dIMP -> Phosphate + Deoxyinosine  (cytosol)
   Genes: BJKHBEAE_00796 or BJKHBEAE_02280 or BJKHBEAE_02450 or BJKHBEAE_02545 or BJKHBEAE_02708 or BJKHBEAE_03746

Genes: BJKHBEAE_00796, BJKHBEAE_02280, BJKHBEAE_02450, BJKHBEAE_02545, BJKHBEAE_02708, BJKHBEAE_03746, BJKHBEAE_00369, BJKHBEAE_00655, BJKHBEAE_01301, BJKHBEAE_02291, BJKHBEAE_02328, BJKHBEAE_02343, BJKHBEAE_04189, BJKHBEAE_02289, BJKHBEAE_02329, BJKHBEAE_02330

Subsystem: adenosine nucleotides degradation II